Biosynthesis of steroids in an organism or community that the file does not name
Subsystem of 700097 (SBRG/Pseudomonas_putida_GEMs), a genome-scale metabolic model of an organism or community that the file does not name. It holds 4 reactions and 5 genes.
The model file names no subsystems; reactions are grouped by the subsystem or pathway that their identifiers have in BiGG, VMH, KEGG or MetaCyc, so a group may be only a fragment of its pathway.

- 2-C-methyl-D-erythritol 4-phosphate + H+ + CTP -> 4-(cytidine 5'-diphospho)-2-C-methyl-D-erythritol + Diphosphate in the cytosol. 2-C-methyl-D-erythritol 4-phosphate cytidylyltransferase (EC 2.7.7.60), encoded by PP_1614 or 12633_01184.
- 2-phospho-4-(cytidine 5'-diphospho)-2-C-methyl-D-erythritol -> 2-C-methyl-D-erythritol 2,4-cyclodiphosphate + CMP in the cytosol. 2-C-methyl-D-erythritol 2,4-cyclodiphosphate synthase (EC 4.6.1.12), encoded by PP_1618.
- Glyceraldehyde 3-phosphate + H+ + Pyruvate -> CO2 + 1-deoxy-D-xylulose 5-phosphate in the chloroplast. 1-deoxy-D-xylulose-5-phosphate synthase (EC 2.2.1.7), encoded by 12633_00572.
- 1-deoxy-D-xylulose 5-phosphate + H+ + Nicotinamide adenine dinucleotide phosphate - reduced -> 2-C-methyl-D-erythritol 4-phosphate + Nicotinamide adenine dinucleotide phosphate in the chloroplast. 1-deoxy-D-xylulose-5-phosphate reductoisomerase (EC 1.1.1.267), encoded by 12633_01168.